AGORA2 Escherichia coli P0304816 11: Reactions with no subsystem
Organism: Escherichia coli P0304816 11
38 reactions and 12 genes.

reaction | equation | compartment | EC | gene rule | PMID
ATP synthase (four protons for one ATP), periplasmatic | ADP [cytosol] + 4 H+ [periplasm] + phosphate [cytosol] -> ATP [cytosol] + H2O [cytosol] + 3 H+ [cytosol] | several | - | - | -
cytochrome oxidase bd (ubiquinol-8: 2 protons), periplasmatic | 2 H+ [cytosol] + 0.5 O2 [cytosol] + Ubiquinol-8 [cytosol] -> H2O [cytosol] + 2 H+ [periplasm] + Ubiquinone-8 [cytosol] | several | - | - | -
formate dehydrogenase (quinone-8: 2 protons), periplasmatic | Formate [cytosol] + 3 H+ [cytosol] + Ubiquinone-8 [cytosol] -> CO2 [cytosol] + 2 H+ [periplasm] + Ubiquinol-8 [cytosol] | several | - | - | -
FMNH2-dependent monooxygenase | Reduced FMN + Isethionic acid + O2 -> FMN + glycolaldehyde + H2O + H+ + Sulfite | cytosol | 1.14.14.5 | ECP030481611_RS07150 | -
FMNH2-dependent monooxygenase (methanesulfonate) | Reduced FMN + methanesulfonate + O2 -> formaldehyde + FMN + H2O + H+ + Sulfite | cytosol | 1.14.14.34, 1.14.14.5, 1.14.14. | ECP030481611_RS07150 | -
FMNH2-dependent monooxygenase (ethanesulfonate) | ethanesulfonate + Reduced FMN + O2 -> Acetaldehyde + FMN + H2O + H+ + Sulfite | cytosol | - | ECP030481611_RS07150 | -
FMNH2-dependent monooxygenase (butanesulfonate) | butanesulfonate + Reduced FMN + O2 -> Butanal + FMN + H2O + H+ + Sulfite | cytosol | 1.14.14.5 | ECP030481611_RS07150 | -
FMN-dependent monooxygenase (hexanesulfonate) | Reduced FMN + hexanesulfonate + O2 -> FMN + H2O + H+ + hexanal + Sulfite | cytosol | - | ECP030481611_RS07150 | -
FMNH2-dependent monooxygenase (sulfoacetate) | Reduced FMN + O2 + sulfoacetate -> FMN + glyoxylate + H2O + H+ + Sulfite | cytosol | - | ECP030481611_RS07150 | -
frdo | Reduced ferredoxin + NADP+ -> Oxidized ferredoxin + H+ + NADPH | cytosol | 1.18.1.2 | ECP030481611_RS23490 | -
hydrogen:ferredoxin oxidoreductase | Reduced ferredoxin -> Oxidized ferredoxin + Hydrogen | cytosol | 1.12.7.2 | - | -
hydrogenase (ubiquinone-8: 2 protons), periplasmatic | Hydrogen [cytosol] + 2 H+ [cytosol] + Ubiquinone-8 [cytosol] -> 2 H+ [periplasm] + Ubiquinol-8 [cytosol] | several | - | - | -
Hydrogenase (menaquinone8: 2 protons), periplasmatic | Hydrogen [cytosol] + 2 H+ [cytosol] + Menaquinone 8 [cytosol] -> 2 H+ [periplasm] + Menaquinol 8 [cytosol] | several | - | - | -
Cytochrome oxidase, proton pump (Menaquinol), periplasmatic | 4 H+ [cytosol] + Menaquinol 8 [cytosol] + 0.5 O2 [cytosol] -> H2O [cytosol] + 4 H+ [periplasm] + Menaquinone 8 [cytosol] | several | - | - | -
NADH dehydrogenase (menaquinone-8 & 0 protons) | H+ + Menaquinone 8 + NADH -> Menaquinol 8 + NAD+ | cytosol | 1.6.5.3 | ECP030481611_RS08435 | -
cytochrome oxidase bd (menaquinol-8: 2 protons), periplasmatic | 2 H+ [cytosol] + Menaquinol 8 [cytosol] + 0.5 O2 [cytosol] -> H2O [cytosol] + 2 H+ [periplasm] + Menaquinone 8 [cytosol] | several | - | - | -
bio1 | 0.0079397 10-Formyltetrahydrofolate + 0.0079397 2-Demethylmenaquinone 8 + 0.0079397 5-Methyltetrahydrofolate + 0.0079397 acyl carrier protein + 0.0018061 Peptidoglycan polymer (n subunits) + 0.0079397 Adenosylcobalamin + 0.26756 L-alanine + 0.0079397 S-Adenosyl-L-methionine + 0.1934 L-arginine + 0.14833 L-asparagine + 0.14833 L-aspartate + 41.2914 ATP + 0.0079397 calcium(2+) + 0.0079397 Chloride + 0.0085871 cardiolipin (tetraoctadecanoyl, n-C18:0) + 0.0085871 cardiolipin (14-methyl-hexadecanoyl, anteiso-C17) + 0.0085871 cardiolipin (15-methyl-hexadecanoyl, iso-C17) + 0.0079397 CoA + 0.0079397 Co2+ + 0.025039 core oligosaccharide lipid A + 0.026124 CTP + 0.0079397 Cu2+ + 0.056954 L-cysteine + 0.013302 dATP + 0.013571 dCTP + 0.013571 dGTP + DNA replication + 0.02504 dTDP-L-rhamnose + 0.013302 dTTP + 0.0079397 FAD + 0.0079397 Fe2+ + 0.0079397 Fe3+ + 0.261 L-glutamine + 0.261 L-glutamate + 0.40933 Glycine + 0.0079397 Reduced glutathione + 0.042403 GTP + 41.257 H+ + 0.081948 L-histidine + 0.27043 L-isoleucine + 0.0079397 potassium + 0.02504 KDO(2)-lipid IV(A) with laurate + 0.34746 L-leucine + 0.3237 L-lysine + 0.1135 L-methionine + 0.0079397 magnesium + 0.0079397 Mn2+ + 0.0079397 Menaquinone 8 + 0.0079397 NAD+ + 0.0079397 NADP+ + 0.0085871 phosphatidylethanolamine (dioctadecanoyl, n-C18:0) + 0.0085871 Phosphatidylethanolamine (14-methyl-hexadecanoyl, anteiso-C17) + 0.0085871 Phosphatidylethanolamine (15-methyl-hexadecanoyl, iso-C17) + 0.0085871 Phosphatidylglycerol (dioctadecanoyl, n-C18:0) + 0.0085871 Phosphatidylglycerol (14-methyl-hexadecanoyl, anteiso-C17) + 0.0085871 Phosphatidylglycerol (15-methyl-hexadecanoyl, iso-C17) + 0.17619 L-phenylalanine + 0.0079397 Protoheme + 0.16103 L-proline + Protein biosynthesis + 0.0079397 Putrescine + 0.0079397 Pyridoxal 5-phosphate + 0.0079397 Ubiquinone-8 + 0.0079397 Riboflavin + RNA transcription + 0.21675 L-serine + 0.0079397 Siroheme + 0.0079397 sulfate + 0.0079397 Spermidine + 0.0079397 5,6,7,8-Tetrahydrofolate + 0.0079397 Thiamine diphosphate + 0.18684 L-threonine + 0.054496 L-tryptophan + 0.11104 L-tyrosine + 0.0018061 Undecaprenyl diphosphate + 0.028225 UTP + 0.30772 L-valine + 0.0079397 Zinc -> 0.0072242 Peptidoglycan polymer (n-1 subunits) + 41.257 ADP + 0.0079397 apoprotein + Produced biomass + 0.0079397 Cobinamide + 0.0079397 5,6-Dimethylbenzimidazole + 45.354 H2O + 41.2491 phosphate + 0.18489 Diphosphate | cytosol | - | - | -
Dimethyl sulfoxide reductase (Menaquinol 8) | Dimethyl sulfoxide + Menaquinol 8 -> Dimethyl sulfide + H2O + Menaquinone 8 | cytosol | 1.8.5.3 | ECP030481611_RS06945 and ECP030481611_RS06950 and ECP030481611_RS06940 | -
Dimethyl sulfoxide reductase (Menaquinol), periplasmatic | Dimethyl sulfoxide [periplasm] + Menaquinol 8 [cytosol] -> Dimethyl sulfide [periplasm] + H2O [periplasm] + Menaquinone 8 [cytosol] | several | - | - | -
Ammonia-forming cytochrome c nitrite reductase, periplasmic (Menaquinol), periplasmatic | 2 H+ [periplasm] + 3 Menaquinol 8 [cytosol] + Nitrite [periplasm] -> 2 H2O [periplasm] + 3 Menaquinone 8 [cytosol] + Ammonium [periplasm] | several | - | - | -
Nitrate reductase (Menaquinol-8), periplasmatic | 2 H+ [cytosol] + Menaquinol 8 [cytosol] + Nitrate [cytosol] -> H2O [cytosol] + 2 H+ [periplasm] + Menaquinone 8 [cytosol] + Nitrite [cytosol] | several | - | - | -
nitrite Reductase (NADH) | 5 H+ + 3 NADH + Nitrite -> 2 H2O + 3 NAD+ + Ammonium | cytosol | 1.7.1.15 | 1116187.3.4019_49.peg | -
Nitrite reductase (NADP) | 5 H+ + 3 NADPH + Nitrite -> 2 H2O + 3 NADP+ + Ammonium | cytosol | 1.7.1.4 | 1116187.3.4019_49.peg | -
Cytochrome c nitrite reductase | 6 Ferricytochrome c + 2 H2O + Ammonium <-> 6 Ferrocytochrome C + 8 H+ + Nitrite | cytosol | 1.7.2.2 | ECP030481611_RS24245 | -
Respiratory nitrate reductase, periplasmic (Menaquinol), periplasmatic | Menaquinol 8 [cytosol] + Nitrate [periplasm] -> H2O [periplasm] + Menaquinone 8 [cytosol] + Nitrite [periplasm] | several | - | - | -
Ammonia-forming cytochrome c nitrite reductase, periplasmic (Ubiquinol), periplasmatic | 2 H+ [periplasm] + Nitrite [periplasm] + 3 Ubiquinol-8 [cytosol] -> 2 H2O [periplasm] + Ammonium [periplasm] + 3 Ubiquinone-8 [cytosol] | several | - | - | -
Trimethylamine N-oxide reductase (menaquinol 8) | H+ + Menaquinol 8 + Trimethylamine N-oxide -> H2O + Menaquinone 8 + trimethylamine | cytosol | 1.6.6.9 | ECP030481611_RS06945 and ECP030481611_RS06940 and ECP030481611_RS06950 | -
Trimethylamine N-oxide reductase menaquinol 8 (extracellular) irreversible, periplasmatic | H+ [periplasm] + Menaquinol 8 [cytosol] + Trimethylamine N-oxide [periplasm] -> H2O [periplasm] + Menaquinone 8 [cytosol] + trimethylamine [periplasm] | several | - | - | -
Trimethylamine N-oxide reductase demethylmenaquinol 8 (extracellular), periplasmatic | 2-Demethylmenaquinol 8 [cytosol] + H+ [periplasm] + Trimethylamine N-oxide [periplasm] <-> 2-Demethylmenaquinone 8 [cytosol] + H2O [periplasm] + trimethylamine [periplasm] | several | - | - | -
Hydrogenase (Demethylmenaquinone-8: 2 protons) | 2-Demethylmenaquinone 8 + Hydrogen -> 2-Demethylmenaquinol 8 | cytosol | 1.12.99.6 | (ECP030481611_RS07350 or ECP030481611_RS18915) and (ECP030481611_RS18930 or ECP030481611_RS07345) | -
Dimethyl sulfoxide reductase (Demethylmenaquinol 8) | 2-Demethylmenaquinol 8 + Dimethyl sulfoxide -> 2-Demethylmenaquinone 8 + Dimethyl sulfide + H2O | cytosol | 1.8.5.3 | ECP030481611_RS06945 and ECP030481611_RS06940 and ECP030481611_RS06950 | -
NADH dehydrogenase (demethylmenaquinone-8 & 0 protons) | 2-Demethylmenaquinone 8 + H+ + NADH -> 2-Demethylmenaquinol 8 + NAD+ | cytosol | 1.6.5.3 | ECP030481611_RS08435 | -
Dimethyl sulfoxide reductase (2-demethylmenaquinone), periplasmatic | 2-Demethylmenaquinol 8 [cytosol] + Dimethyl sulfoxide [periplasm] -> 2-Demethylmenaquinone 8 [cytosol] + Dimethyl sulfide [periplasm] + H2O [periplasm] | several | - | - | -
Trimethylamine N-oxide reductase (demethylmenaquinol 8) | 2-Demethylmenaquinol 8 + H+ + Trimethylamine N-oxide -> 2-Demethylmenaquinone 8 + H2O + trimethylamine | cytosol | 1.6.6.9 | ECP030481611_RS06940 and ECP030481611_RS06950 and ECP030481611_RS06945 | -
NADH dehydrogenase (ubiquinone-8 ) | H+ + NADH + Ubiquinone-8 -> NAD+ + Ubiquinol-8 | cytosol | 1.6.5.3 | ECP030481611_RS08435 | -
NADH dehydrogenase (ubiquinone-8 & 3.5 protons), periplasmatic | 4.5 H+ [cytosol] + NADH [cytosol] + Ubiquinone-8 [cytosol] -> 3.5 H+ [periplasm] + NAD+ [cytosol] + Ubiquinol-8 [cytosol] | several | - | - | -
Nitrate reductase (Ubiquinol-8), periplasmatic | 2 H+ [cytosol] + Nitrate [cytosol] + Ubiquinol-8 [cytosol] -> H2O [cytosol] + 2 H+ [periplasm] + Nitrite [cytosol] + Ubiquinone-8 [cytosol] | several | - | - | -
Respiratory nitrate reductase, periplasmic (Ubiquinol), periplasmatic | Nitrate [periplasm] + Ubiquinol-8 [cytosol] -> H2O [periplasm] + Nitrite [periplasm] + Ubiquinone-8 [cytosol] | several | - | - | -

Genes: ECP030481611_RS06945, ECP030481611_RS06950, ECP030481611_RS06940, ECP030481611_RS07150, ECP030481611_RS23490, ECP030481611_RS07350, ECP030481611_RS18915, ECP030481611_RS18930, ECP030481611_RS07345, ECP030481611_RS08435, 1116187.3.4019_49.peg, ECP030481611_RS24245